Reactions with no subsystem in an organism or community that the file does not name
Subsystem of GCF_900478325.1 (allons42/eBiota), a genome-scale metabolic model of an organism or community that the file does not name. It holds 9 reactions and 9 genes.

1. 4 carboxymuconolactone decarboxylase (CMLDC), EC 4.1.1.44
   4-Carboxymuconolactone -> CO2 + H+ + 5-Oxo-4,5-dihydrofuran-2-acetate  (cytosol)

2. Flavodoxin reductase (NADPH) (FLDR), EC 1.19.1.1, 1.19.1.
   H+ + NADPH + Flavodoxin (oxidized) - obsolete -> NADP+ + Flavodoxin (reduced) - obsolete  (cytosol)
   Genes: WP_005648709.1 or WP_005657915.1 or WP_005686947.1

3. Glutaredoxin reductase (GRXR), EC 1.8.4.2
   Glutaredoxin (oxidized) + 2 Reduced glutathione -> Glutaredoxin (reduced) + Oxidized glutathione  (cytosol)
   Genes: WP_005628952.1 or WP_005649562.1 or WP_005653629.1

4. Acetohydroxy acid isomeroreductase (KARA1i), EC 1.1.1.86
   (S)-2-Acetolactate + H+ + NADPH -> (R)-2,3-Dihydroxy-3-methylbutanoate + NADP+  (cytosol)
   Genes: WP_005658422.1

5. O succinylhomoserine lyase  L cysteine (SHSL1_1)
   L-Cysteine + O-Succinyl-L-homoserine -> H+ + Succinate + L Cystathionine  (cytosol)
   Genes: WP_005661154.1

6. Cystathionine b lyase (CYSTL_1)
   H2O + L Cystathionine -> L-Homocysteine + Ammonium + Pyruvate  (cytosol)

7. Pyruvate synthase (POR_2)
   CoA + Pyruvate + Ferredoxin (oxidized form 4:2) <-> Acetyl-CoA + CO2 + H+ + Ferredoxin (reduced form 4:2)  (cytosol)

8. Xylose isomerase (XYLI2i), EC 5.3.1.5
   D-Fructose -> D-Glucose  (cytosol)
   Genes: WP_005690713.1

9. Biomass reaction (Growth)
   0.000215957 10-Formyltetrahydrofolate + 0.497466 L-Alanine + 0.000215957 S-Adenosyl-L-methionine + 0.286451 L-Arginine + 0.233442 L-Asparagine + 0.233442 L-Aspartate + 52.4155 ATP + 0.00504062 Calcium + 0.00504062 Chloride + 0.000557809 CoA + 9.68419e-05 Co2+ + 0.129292 CTP + 0.000686609 Cu2+ + 0.0886878 L-Cysteine + 0.0253397 DATP + 0.0261638 DCTP + 0.0261638 DGTP + 0.0253397 DTTP + 0.000215957 FAD + 0.00650293 Fe2+ + 0.00756142 Fe3+ + 0.254849 L-Glutamine + 0.254849 L-Glutamate + 0.59329 Glycine + 0.208303 GTP + 47.0666 H2O + 0.0917461 L-Histidine + 0.281354 L-Isoleucine + 0.189029 Potassium + 0.436303 L-Leucine + 0.332324 L-Lysine + 0.148832 L-Methionine + 0.00840103 Magnesium + 0.000215957 5,10-Methylenetetrahydrofolate + 0.000669178 Mn2+ + 9.68419e-05 Menaquinol 8 + 0.00177318 NAD+ + 0.000432883 NADP+ + 0.179414 L-Phenylalanine + 0.214074 L-Proline + 0.000215957 Pyridoxal 5'-phosphate + 0.000215957 Riboflavin + 0.208977 L-Serine + 0.004201 Sulfate + 0.000215957 5,6,7,8-Tetrahydrofolate + 0.000215957 Thiamine diphosphate + 0.245675 L-Threonine + 0.0550478 L-Tryptophan + 0.133541 L-Tyrosine + 0.0968419 Undecaprenyl-diphospho-N-acetylmuramoyl-(N-acetylglucosamine)-L-ala-D-glu-meso-2,6-diaminopimeloyl-D-ala-D-ala + 0.139553 UTP + 0.409798 L-Valine + 0.000330231 Zinc -> 52.2462 ADP + 52.2462 H+ + 52.242 Phosphate + 0.749462 Diphosphate  (cytosol)

Genes: WP_005648709.1, WP_005657915.1, WP_005686947.1, WP_005628952.1, WP_005649562.1, WP_005653629.1, WP_005658422.1, WP_005661154.1, WP_005690713.1